Cardiolipin Biosynthesis CL(i-13:0/i-16:0/i-14:0/18:2(9Z,11Z)) (SMP0058329, PW059254)

Organism: Homo sapiens
Category: Disease

Description:
Cardiolipin (CL) is an important component of the inner mitochondrial membrane where it constitutes about 20% of the total lipid composition. It is essential for the optimal function of numerous enzymes that are involved in mitochondrial energy metabolism. (Wikipedia) Cardiolipin biosynthesis occurs mainly in the mitochondria, but there also exists an alternative synthesis route for CDP-diacylglycerol that takes place in the endoplasmic reticulum. This second route may supplement this pathway. All membrane-localized enzymes are coloured dark green in the image. First, dihydroxyacetone phosphate (or glycerone phosphate) from glycolysis is used by the cytosolic enzyme glycerol-3-phosphate dehydrogenase [NAD(+)] to synthesize sn-glycerol 3-phosphate. Second, the mitochondrial outer membrane enzyme glycerol-3-phosphate acyltransferase esterifies an acyl-group to the sn-1 position of sn-glycerol 3-phosphate to form 1-acyl-sn-glycerol 3-phosphate (lysophosphatidic acid or LPA). Third, the enzyme 1-acyl-sn-glycerol-3-phosphate acyltransferase converts LPA into phosphatidic acid (PA or 1,2-diacyl-sn-glycerol 3-phosphate) by esterifying an acyl-group to the sn-2 position of the glycerol backbone. PA is then transferred to the inner mitochondrial membrane to continue cardiolipin synthesis. Fourth, magnesium-dependent phosphatidate cytidylyltransferase catalyzes the conversion of PA into CDP-diacylglycerol. Fifth, CDP-diacylglycerol--glycerol-3-phosphate 3-phosphatidyltransferase synthesizes phosphatidylglycerophosphate (PGP). Sixth, phosphatidylglycerophosphatase and protein-tyrosine phosphatase dephosphorylates PGP to form phosphatidylglycerol (PG). Last, cardiolipin synthase catalyzes the synthesis of cardiolipin by transferring a phosphatidyl group from a second CDP-diacylglycerol to PG. It requires a divalent metal cation cofactor. Newly synthesized cardiolipins undergo remodeling, a process carried out by the enzyme tafazzin. A mutated tafazzin gene disrupts this post-synthetic remodeling and causes Barth syndrome (BTHS), an X-linked human disease (PMID: 16973164). BTHS patients seem to lack acyl specificity and consequently, many potential cardiolipin species can exist (PMID: 16226238).

Reactions:
1. NADH + Dihydroxyacetone phosphate + Hydrogen Ion => NAD + Glycerol 3-phosphate; enzyme: Glycerol-3-phosphate dehydrogenase [NAD(+)], cytoplasmic (GPD1)
2. Isotridecanoyl-CoA + Glycerol 3-phosphate => Coenzyme A + LPA(i-13:0/0:0); enzyme: Glycerol-3-phosphate acyltransferase 1, mitochondrial (GPAM)
3. LPA(i-13:0/0:0) + Isohexadecanoyl-CoA => Coenzyme A + PA(i-13:0/i-16:0); enzyme: 1-acyl-sn-glycerol-3-phosphate acyltransferase epsilon (AGPAT5)
4. PA(i-13:0/i-16:0) + Cytidine triphosphate => CDP-DG(i-13:0/i-16:0) + Pyrophosphate; enzyme: Phosphatidate cytidylyltransferase 2 (CDS2); EC 2.7.7.41
5. CDP-DG(i-13:0/i-16:0) + Glycerol 3-phosphate => Cytidine monophosphate + PGP(i-13:0/i-16:0); enzyme: CDP-diacylglycerol--glycerol-3-phosphate 3-phosphatidyltransferase, mitochondrial (PGS1); EC 2.7.8.5
6. Water + PGP(i-13:0/i-16:0) => PG(i-13:0/i-16:0) + Phosphate; enzyme: Phosphatidylglycerophosphatase and protein-tyrosine phosphatase 1 (PTPMT1)
7. PG(i-13:0/i-16:0) + CDP-DG(i-14:0/18:2(9Z,11Z)) => Cytidine monophosphate + CL(i-13:0/i-16:0/i-14:0/18:2(9Z,11Z)); enzyme: Cardiolipin synthase (CRLS1)

Linked pathways:
Glycolysis via Dihydroxyacetone phosphate

Proteins:
Phosphatidate cytidylyltransferase 2 (CDS2, O95674); Cardiolipin synthase (CRLS1, Q9UJA2); CDP-diacylglycerol--glycerol-3-phosphate 3-phosphatidyltransferase, mitochondrial (PGS1, Q32NB8); Glycerol-3-phosphate acyltransferase 1, mitochondrial (GPAM, Q9HCL2); Glycerol-3-phosphate dehydrogenase [NAD(+)], cytoplasmic (GPD1, P21695); Phosphatidylglycerophosphatase and protein-tyrosine phosphatase 1 (PTPMT1, Q8WUK0); 1-acyl-sn-glycerol-3-phosphate acyltransferase epsilon (AGPAT5, Q9NUQ2)

Metabolites:
CDP-DG(i-13:0/i-16:0); CDP-DG(i-14:0/18:2(9Z,11Z)); CL(i-13:0/i-16:0/i-14:0/18:2(9Z,11Z)); Coenzyme A; Cytidine monophosphate; Cytidine triphosphate; Dihydroxyacetone phosphate; Glycerol 3-phosphate; Hydrogen Ion; Isohexadecanoyl-CoA; Isotridecanoyl-CoA; LPA(i-13:0/0:0); NAD; NADH; PA(i-13:0/i-16:0); PG(i-13:0/i-16:0); PGP(i-13:0/i-16:0); Phosphate; Pyrophosphate; Water

References:
PMID 16678169, PMID 21173190, PMID 22409430, PMID 18238778, PMID 16460752, PMID 24549054, PMID 7772607, PMID 14702039, PMID 17974005